lipoprotein posttranslational modification in an organism or community that the file does not name
Subsystem of output_orthofinder_from_ec042 (PaulineGHG/aucomana), a genome-scale metabolic model of an organism or community that the file does not name. It holds 3 reactions and 3 genes.

reaction | equation | compartment | EC | gene rule | PMID
RXN0-20: prolipoprotein diacylglyceryl transferase | an L-1-phosphatidyl-sn-glycerol + a [prolipoprotein]-L-cysteine -> sn-glycerol 1-phosphate + H+ + a [prolipoprotein]-S-1,2-diacyl-sn-glyceryl-L-cysteine | cytosol | - | c3423 | -
RXN-17362: lipoprotein signal peptidase | a [prolipoprotein]-S-1,2-diacyl-sn-glyceryl-L-cysteine + H2O -> an (S-diacyl-sn-glyceryl)-L-cysteinyl-[apolipoprotein] + a lipoprotein signal peptide | cytosol | - | c0031 | -
RXN-17363: apolipoprotein N-acyltransferase | an (S-diacyl-sn-glyceryl)-L-cysteinyl-[apolipoprotein] + a phosphoglyceride -> an N-acyl-(S-diacyl-sn-glyceryl)-L-cysteinyl-[lipoprotein] + a 1-lyso-phospholipid + H+ | cytosol | - | c0742 | -

Genes: c0031, c0742, c3423